One subsystem of th2_transposed_filled_constrained (YahyaFarooqi/AntiGEM), a genome-scale metabolic model of Bacillus subtilis subsp. subtilis str. 168: 3 reactions and 10 genes.
The model file names no subsystems; reactions are grouped by the subsystem or pathway that their identifiers have in BiGG, VMH, KEGG or MetaCyc, so a group may be only a fragment of its pathway.

1. Cytochrome c reductase  menaquinol 7 3 protons
   2 Ferricytochrome c C42H50FeN8O6S2 [cytosol] + H+ [cytosol] + Menaquinol 7 [cytosol] → 2 Ferrocytochrome c C42H50FeN8O6S2 [cytosol] + 3 H+ [extracellular space] + Menaquinone 7 [cytosol]
   Genes: qcrA [BSU22560] and qcrB [BSU22550] and qcrC [BSU22540]

2. Cytochrome c oxidase  He   2, EC 1.9.3.1
   2 Ferrocytochrome c C42H50FeN8O6S2 [cytosol] + 6 H+ [cytosol] + 0.5 O2 [cytosol] → 2 Ferricytochrome c C42H50FeN8O6S2 [cytosol] + H2O [cytosol] + 4 H+ [extracellular space]
   Genes: ctaC [BSU14890] and ctaD [BSU14900] and ctaE [BSU14910] and ctaF [BSU14920]

3. NADH dehydrogenase  Menaquinone 7  no proton
   H+ + Menaquinone 7 + NADH → Menaquinol 7 + NAD+  (cytosol)
   Genes: yutJ [BSU32200] or ndh [BSU12290] or yumB [BSU32100]

Genes: qcrA, qcrB, qcrC, ctaC, ctaD, ctaE, ctaF, yutJ, ndh, yumB

Subsystem: Membrane bioenergetics